KBase model GCF_001586165.1: Reactions with no subsystem (part 1 of 2)
Organism: Obesumbacterium proteus
224 reactions and 202 genes.

1. FACOAL160(ISO), EC 6.2.1.3
   ATP + CoA + fa6 -> PPi + AMP + fa6coa  (cytosol)
   Genes: DSM2777_RS10305 and DSM2777_RS09945 and DSM2777_RS07150

2. isohexadecanoyl-1-acylglycerol-3-phosphate O-acyltransferase, EC 2.3.1.51
   fa6coa + 1-isohexadecanoyl-sn-glycerol 3-phosphate -> CoA + H+ + 1,2-diisohexadecanoyl-sn-glycerol 3-phosphate  (cytosol)
   Genes: DSM2777_RS01570

3. isohexadecanoyl-phosphatidate cytidylyltransferase, EC 2.7.7.41
   CTP + 1,2-diisohexadecanoyl-sn-glycerol 3-phosphate <-> PPi + H+ + CDP-1,2-diisohexadecanoylglycerol  (cytosol)
   Genes: DSM2777_RS07805

4. isohexadecanoyl-CDPdiacylglycerol-serine O-phosphatidyltransferase, EC 2.7.8.8
   L-Serine + CDP-1,2-diisohexadecanoylglycerol -> CMP + 2 H+ + Diisohexadecanoylphosphatidylserine  (cytosol)
   Genes: DSM2777_RS06775

5. isohexadecanoyl-phosphatidylserine decarboxylase, EC 4.1.1.65
   2 H+ + Diisohexadecanoylphosphatidylserine <-> CO2 + Diisohexadecanoylphosphatidylethanolamine  (cytosol)
   Genes: DSM2777_RS23200

6. isohexadecanoyl-CDPdiacylglycerol:sn-glycerol-3-phosphate 3-phosphatidyltransferase, EC 2.7.8.5
   Glycerol-3-phosphate + CDP-1,2-diisohexadecanoylglycerol <-> CMP + Diisohexadecanoylphosphatidylglycerophosphate  (cytosol)
   Genes: DSM2777_RS08860

7. isohexadecanoyl-Phosphatidylglycerophosphate phosphohydrolase, EC 3.1.3.27
   H2O + Diisohexadecanoylphosphatidylglycerophosphate -> Phosphate + H+ + Diisohexadecanoylphosphatidylglycerol  (cytosol)
   Genes: DSM2777_RS19835

8. isohexadecanoyl-cardiolipin synthase
   2 Diisohexadecanoylphosphatidylglycerol <-> Glycerol + Isohexadecanoylcardiolipin (B. subtilis)  (cytosol)
   Genes: DSM2777_RS10455 and DSM2777_RS15505 and DSM2777_RS18585

9. stearoyl-cardiolipin synthase
   2 Phosphatidylglycerol dioctadecanoyl <-> Glycerol + Stearoylcardiolipin (B. subtilis)  (cytosol)
   Genes: DSM2777_RS10455 and DSM2777_RS15505 and DSM2777_RS18585

10. isoheptadecanoyl-cardiolipin synthase
   2 Diisoheptadecanoylphosphatidylglycerol <-> Glycerol + Isoheptadecanoylcardiolipin (B. subtilis)  (cytosol)
   Genes: DSM2777_RS10455 and DSM2777_RS15505 and DSM2777_RS18585

11. anteisoheptadecanoyl-cardiolipin synthase
   2 Dianteisoheptadecanoylphosphatidylglycerol <-> Glycerol + Anteisoheptadecanoylcardiolipin (B. subtilis)  (cytosol)
   Genes: DSM2777_RS10455 and DSM2777_RS15505 and DSM2777_RS18585

12. myristoyl-cardiolipin synthase
   2 Phosphatidylglycerol ditetradecanoyl <-> Glycerol + Myristoylcardiolipin (B. subtilis)  (cytosol)
   Genes: DSM2777_RS10455 and DSM2777_RS15505 and DSM2777_RS18585

13. isopentadecanoyl-cardiolipin synthase
   2 Diisopentadecanoylphosphatidylglycerol <-> Glycerol + Isopentadecanoylcardiolipin (B. subtilis)  (cytosol)
   Genes: DSM2777_RS10455 and DSM2777_RS15505 and DSM2777_RS18585

14. palmitoyl-cardiolipin synthase
   2 Phosphatidylglycerol dihexadecanoyl <-> Glycerol + Palmitoylcardiolipin (B. subtilis)  (cytosol)
   Genes: DSM2777_RS10455 and DSM2777_RS15505 and DSM2777_RS18585

15. isotetradecanoyl-cardiolipin synthase
   2 Diisotetradecanoylphosphatidylglycerol <-> Glycerol + Isotetradecanoylcardiolipin (B. subtilis)  (cytosol)
   Genes: DSM2777_RS10455 and DSM2777_RS15505 and DSM2777_RS18585

16. anteisopentadecanoyl-cardiolipin synthase
   2 Dianteisopentadecanoylphosphatidylglycerol <-> Glycerol + Anteisopentadecanoylcardiolipin (B. subtilis)  (cytosol)
   Genes: DSM2777_RS10455 and DSM2777_RS15505 and DSM2777_RS18585

17. GramNegativeBiomass auto biomass
   35.5403 H2O + 40.1102 ATP + 0.00309647 NAD + 0.00309647 NADP + 0.00309647 CoA + 0.00309647 FAD + 0.00309647 Pyridoxal phosphate + 0.00309647 S-Adenosyl-L-methionine + 0.219088 L-Glutamate + 0.00309647 Heme + 0.00309647 Mn2+ + 0.50987 Glycine + 0.00309647 Zn2+ + 0.427934 L-Alanine + 0.135407 GTP + 0.285438 L-Lysine + 0.200831 L-Aspartate + 0.00309647 GSH + 0.00309647 Sulfate + 0.246697 L-Arginine + 0.0841036 CTP + 0.219088 L-Glutamine + 0.179456 L-Serine + 0.00309647 TPP + 0.00309647 Cu2+ + 0.127801 L-Methionine + 0.0908319 UTP + 0.00309647 Ca2+ + 0.0472019 L-Tryptophan + 0.154519 L-Phenylalanine + 0.120677 L-Tyrosine + 0.0761465 L-Cysteine + 0.00309647 Tetrahydrofolate + 0.00309647 Cl- + 0.375389 L-Leucine + 0.0163092 dATP + 0.00309647 Putrescine + 0.0792636 L-Histidine + 0.184355 L-Proline + 0.200831 L-Asparagine + 0.00309647 Co2+ + 0.352233 L-Valine + 0.211073 L-Threonine + 0.00309647 Calomide + 0.00309647 10-Formyltetrahydrofolate + 0.00309647 K+ + 0.00309647 Riboflavin + 0.0157324 dGTP + 0.00309647 Mg + 0.00309647 Spermidine + 0.241799 L-Isoleucine + 0.00309647 5-Methyltetrahydrofolate + 0.0157324 dCTP + 0.0163092 TTP + 0.00309647 Siroheme + 0.0250106 Bactoprenyl diphosphate + 0.00309647 Fe2+ + 0.00309647 fe3 + 0.00309647 ACP + 0.00309647 2-Demethylmenaquinone 8 + 0.0250106 core oligosaccharide lipid A + 0.00309647 Menaquinone 8 + 0.010648 phosphatidylethanolamine dioctadecanoyl + 0.010648 Phosphatidylglycerol dioctadecanoyl + 0.00309647 Ubiquinone-8 + 0.0250106 Peptidoglycan polymer (n subunits) + 0.010648 Diisoheptadecanoylphosphatidylethanolamine + 0.010648 Dianteisoheptadecanoylphosphatidylethanolamine + 0.010648 Diisoheptadecanoylphosphatidylglycerol + 0.010648 Dianteisoheptadecanoylphosphatidylglycerol + 0.010648 Stearoylcardiolipin (B. subtilis) + 0.010648 Isoheptadecanoylcardiolipin (B. subtilis) + 0.010648 Anteisoheptadecanoylcardiolipin (B. subtilis) + Protein biosynthesis + DNA replication + RNA transcription -> 40 ADP + 39.9969 Phosphate + 0.484601 PPi + 40 H+ + 0.00309647 Dimethylbenzimidazole + 0.00309647 Cobinamide + Biomass + 0.00309647 apo-ACP + 0.0250106 Peptidoglycan polymer (n-1 subunits)  (cytosol)

18. Peptidoglycan subunit synthesis
   Undecaprenyl-diphospho-N-acetylmuramoyl--N-acetylglucosamine-L-ala-D-glu-meso-2-6-diaminopimeloyl-D-ala-D-ala + Peptidoglycan polymer (n-1 subunits) <-> Bactoprenyl diphosphate + Peptidoglycan polymer (n subunits)  (cytosol)
   Genes: DSM2777_RS07540 and DSM2777_RS04835

19. isohexadecanoyl-Diacylglycerol kinase, EC 2.7.1.107
   ATP + 1,2-Diisohexadecanoyl-sn-glycerol <-> ADP + 1,2-diisohexadecanoyl-sn-glycerol 3-phosphate  (cytosol)
   Genes: DSM2777_RS01465

20. isohexadecanoyl-glycerol-3-phosphate O-acyltransferase, EC 2.3.1.15
   Glycerol-3-phosphate + fa6coa -> CoA + 1-isohexadecanoyl-sn-glycerol 3-phosphate  (cytosol)
   Genes: DSM2777_RS01470 or (DSM2777_RS14710 and DSM2777_RS22260)

21. 14-methyl-pentadecanoyl-ACP:[acyl-carrier-protein] transferase, EC 2.3.1.0
   CoA + 2 H+ + 14-methyl-pentadecanoyl-ACP <-> fa6coa + ACP  (cytosol)
   Genes: DSM2777_RS14720 and DSM2777_RS12365

22. [Acyl-carrier-protein] acetyltransferase
   CoA + Myristoyl-ACP <-> Myristoyl-CoA + ACP  (cytosol)
   Genes: DSM2777_RS14720 and DSM2777_RS12365

23. myristoyl-glycerol-3-phosphate O-acyltransferase, EC 2.3.1.15
   Glycerol-3-phosphate + Myristoyl-CoA -> CoA + 1-tetradecanoyl-sn-glycerol 3-phosphate  (cytosol)
   Genes: DSM2777_RS01470 or (DSM2777_RS14710 and DSM2777_RS22260)

24. myristoyl-1-acylglycerol-3-phosphate O-acyltransferase, EC 2.3.1.51
   H+ + Myristoyl-CoA + 1-tetradecanoyl-sn-glycerol 3-phosphate -> CoA + 1,2-ditetradecanoyl-sn-glycerol 3-phosphate  (cytosol)
   Genes: DSM2777_RS01570

25. stearyl-ACP:[acyl-carrier-protein] transferase, EC 2.3.1.3
   CoA + H+ + Octodecanoyl-ACP <-> strcoa + ACP  (cytosol)
   Genes: DSM2777_RS14720 and DSM2777_RS12365

26. stearoyl-1-acylglycerol-3-phosphate O-acyltransferase, EC 2.3.1.51
   H+ + strcoa + 1-octadecanoyl-sn-glycerol 3-phosphate -> CoA + 1,2-dioctadecanoyl-sn-glycerol 3-phosphate  (cytosol)
   Genes: DSM2777_RS01570

27. 13-methyl-tetra-decanoyl-ACP:[acyl-carrier-protein] transferase, EC 2.3.1.0
   CoA + 2 H+ + 13-methyl-tetra-decanoyl-ACP <-> fa3coa + ACP  (cytosol)
   Genes: DSM2777_RS14720 and DSM2777_RS12365

28. isopentadecanoyl-glycerol-3-phosphate O-acyltransferase, EC 2.3.1.15
   Glycerol-3-phosphate + fa3coa -> CoA + 1-isopentadecanoyl-sn-glycerol 3-phosphate  (cytosol)
   Genes: DSM2777_RS01470 or (DSM2777_RS14710 and DSM2777_RS22260)

29. isopentadecanoyl-1-acylglycerol-3-phosphate O-acyltransferase, EC 2.3.1.51
   fa3coa + 1-isopentadecanoyl-sn-glycerol 3-phosphate -> CoA + H+ + 1,2-diisopentadecanoyl-sn-glycerol 3-phosphate  (cytosol)
   Genes: DSM2777_RS01570

30. isopentadecanoyl-Diacylglycerol kinase, EC 2.7.1.107
   ATP + 1,2-Diisopentadecanoyl-sn-glycerol <-> ADP + 1,2-diisopentadecanoyl-sn-glycerol 3-phosphate  (cytosol)
   Genes: DSM2777_RS01465

31. isopentadecanoyl-phosphatidate cytidylyltransferase, EC 2.7.7.41
   CTP + 1,2-diisopentadecanoyl-sn-glycerol 3-phosphate <-> PPi + H+ + CDP-1,2-diisopentadecanoylglycerol  (cytosol)
   Genes: DSM2777_RS07805

32. isopentadecanoyl-CDPdiacylglycerol:sn-glycerol-3-phosphate 3-phosphatidyltransferase, EC 2.7.8.5
   Glycerol-3-phosphate + CDP-1,2-diisopentadecanoylglycerol <-> CMP + Diisopentadecanoylphosphatidylglycerophosphate  (cytosol)
   Genes: DSM2777_RS08860

33. isopentadecanoyl-Phosphatidylglycerophosphate phosphohydrolase, EC 3.1.3.27
   H2O + Diisopentadecanoylphosphatidylglycerophosphate -> Phosphate + H+ + Diisopentadecanoylphosphatidylglycerol  (cytosol)
   Genes: DSM2777_RS19835

34. isopentadecanoyl-CDPdiacylglycerol-serine O-phosphatidyltransferase, EC 2.7.8.8
   L-Serine + CDP-1,2-diisopentadecanoylglycerol -> CMP + 2 H+ + Diisopentadecanoylphosphatidylserine  (cytosol)
   Genes: DSM2777_RS06775

35. isopentadecanoyl-phosphatidylserine decarboxylase, EC 4.1.1.65
   2 H+ + Diisopentadecanoylphosphatidylserine <-> CO2 + Diisopentadecanoylphosphatidylethanolamine  (cytosol)
   Genes: DSM2777_RS23200

36. 2-methylbutanoyl-CoA:[acyl-carrier-protein] transferase, EC 2.3.1.0
   2-Methylbutyryl-CoA + ACP <-> CoA + H+ + 2-methylbutyryl-ACP  (cytosol)
   Genes: DSM2777_RS14720 and DSM2777_RS12365

37. 4-methyl-3-oxo-hexanoyl-ACP:malonyl-[acyl-carrier-protein] C-acyltransferase (decarboxylating), EC 2.3.1.0
   Malonyl-acyl-carrierprotein- + 2-methylbutyryl-ACP -> CO2 + ACP + 4-methyl-3-oxo-hexanoyl-ACP  (cytosol)
   Genes: DSM2777_RS14735 and DSM2777_RS11540 and DSM2777_RS14715

38. 2-methylpropionyl-CoA:[acyl-carrier-protein] transferase, EC 2.3.1.0
   Isobutyryl-CoA + ACP <-> CoA + H+ + isobutyryl-ACP  (cytosol)
   Genes: DSM2777_RS14720 and DSM2777_RS12365

39. 2-methylpropionyl-ACP:malonyl-[acyl-carrier-protein] C-acyltransferase (decarboxylating), EC 2.3.1.0
   Malonyl-acyl-carrierprotein- + isobutyryl-ACP -> CO2 + ACP + 4-methyl-3-oxo-pentanoyl-ACP  (cytosol)
   Genes: DSM2777_RS14735 and DSM2777_RS11540 and DSM2777_RS14715

40. 14-methyl-hexa-decanoyl-ACP:[acyl-carrier-protein] transferase, EC 2.3.1.0
   CoA + 2 H+ + 14-methyl-hexa-decanoyl-ACP <-> fa12coa + ACP  (cytosol)
   Genes: DSM2777_RS14720 and DSM2777_RS12365

41. anteisoheptadecanoyl-1-acylglycerol-3-phosphate O-acyltransferase, EC 2.3.1.51
   fa12coa + 1-anteisoheptadecanoyl-sn-glycerol 3-phosphate -> CoA + H+ + 1,2-dianteisoheptadecanoyl-sn-glycerol 3-phosphate  (cytosol)
   Genes: DSM2777_RS01570

42. anteisoheptadecanoyl-Diacylglycerol kinase, EC 2.7.1.107
   ATP + 1,2-Dianteisoheptadecanoyl-sn-glycerol <-> ADP + 1,2-dianteisoheptadecanoyl-sn-glycerol 3-phosphate  (cytosol)
   Genes: DSM2777_RS01465

43. anteisoheptadecanoyl-phosphatidate cytidylyltransferase, EC 2.7.7.41
   CTP + 1,2-dianteisoheptadecanoyl-sn-glycerol 3-phosphate <-> PPi + H+ + CDP-1,2-dianteisoheptadecanoylglycerol  (cytosol)
   Genes: DSM2777_RS07805

44. anteisoheptadecanoyl-CDPdiacylglycerol-serine O-phosphatidyltransferase, EC 2.7.8.8
   L-Serine + CDP-1,2-dianteisoheptadecanoylglycerol -> CMP + 2 H+ + Dianteisoheptadecanoylphosphatidylserine  (cytosol)
   Genes: DSM2777_RS06775

45. anteisoheptadecanoyl-phosphatidylserine decarboxylase, EC 4.1.1.65
   2 H+ + Dianteisoheptadecanoylphosphatidylserine <-> CO2 + Dianteisoheptadecanoylphosphatidylethanolamine  (cytosol)
   Genes: DSM2777_RS23200

46. anteisoheptadecanoyl-CDPdiacylglycerol:sn-glycerol-3-phosphate 3-phosphatidyltransferase, EC 2.7.8.5
   Glycerol-3-phosphate + CDP-1,2-dianteisoheptadecanoylglycerol <-> CMP + Dianteisoheptadecanoylphosphatidylglycerophosphate  (cytosol)
   Genes: DSM2777_RS08860

47. anteisoheptadecanoyl-Phosphatidylglycerophosphate phosphohydrolase, EC 3.1.3.27
   H2O + Dianteisoheptadecanoylphosphatidylglycerophosphate -> Phosphate + H+ + Dianteisoheptadecanoylphosphatidylglycerol  (cytosol)
   Genes: DSM2777_RS19835

48. anteisoheptadecanoyl-glycerol-3-phosphate O-acyltransferase, EC 2.3.1.15
   Glycerol-3-phosphate + fa12coa -> CoA + 1-anteisoheptadecanoyl-sn-glycerol 3-phosphate  (cytosol)
   Genes: DSM2777_RS01470 or (DSM2777_RS14710 and DSM2777_RS22260)

49. 12-methyl-tetra-decanoyl-ACP:[acyl-carrier-protein] transferase, EC 2.3.1.0
   CoA + 2 H+ + 12-methyl-tetra-decanoyl-ACP <-> fa4coa + ACP  (cytosol)
   Genes: DSM2777_RS14720 and DSM2777_RS12365

50. anteisopentadecanoyl-glycerol-3-phosphate O-acyltransferase, EC 2.3.1.15
   Glycerol-3-phosphate + fa4coa -> CoA + 1-anteisopentadecanoyl-sn-glycerol 3-phosphate  (cytosol)
   Genes: DSM2777_RS01470 or (DSM2777_RS14710 and DSM2777_RS22260)

51. anteisopentadecanoyl-1-acylglycerol-3-phosphate O-acyltransferase, EC 2.3.1.51
   fa4coa + 1-anteisopentadecanoyl-sn-glycerol 3-phosphate -> CoA + H+ + 1,2-dianteisopentadecanoyl-sn-glycerol 3-phosphate  (cytosol)
   Genes: DSM2777_RS01570

52. anteisopentadecanoyl-phosphatidate cytidylyltransferase, EC 2.7.7.41
   CTP + 1,2-dianteisopentadecanoyl-sn-glycerol 3-phosphate <-> PPi + H+ + CDP-1,2-dianteisopentadecanoylglycerol  (cytosol)
   Genes: DSM2777_RS07805

53. anteisopentadecanoyl-CDPdiacylglycerol-serine O-phosphatidyltransferase, EC 2.7.8.8
   L-Serine + CDP-1,2-dianteisopentadecanoylglycerol -> CMP + 2 H+ + Dianteisopentadecanoylphosphatidylserine  (cytosol)
   Genes: DSM2777_RS06775

54. anteisopentadecanoyl-phosphatidylserine decarboxylase, EC 4.1.1.65
   2 H+ + Dianteisopentadecanoylphosphatidylserine <-> CO2 + Dianteisopentadecanoylphosphatidylethanolamine  (cytosol)
   Genes: DSM2777_RS23200

55. anteisopentadecanoyl-CDPdiacylglycerol:sn-glycerol-3-phosphate 3-phosphatidyltransferase, EC 2.7.8.5
   Glycerol-3-phosphate + CDP-1,2-dianteisopentadecanoylglycerol <-> CMP + Dianteisopentadecanoylphosphatidylglycerophosphate  (cytosol)
   Genes: DSM2777_RS08860

56. anteisopentadecanoyl-Phosphatidylglycerophosphate phosphohydrolase, EC 3.1.3.27
   H2O + Dianteisopentadecanoylphosphatidylglycerophosphate -> Phosphate + H+ + Dianteisopentadecanoylphosphatidylglycerol  (cytosol)
   Genes: DSM2777_RS19835

57. anteisopentadecanoyl-Diacylglycerol kinase, EC 2.7.1.107
   ATP + 1,2-Dianteisopentadecanoyl-sn-glycerol <-> ADP + 1,2-dianteisopentadecanoyl-sn-glycerol 3-phosphate  (cytosol)
   Genes: DSM2777_RS01465

58. 12-methyl-tridecanoyl-ACP:[acyl-carrier-protein] transferase, EC 2.3.1.0
   CoA + 2 H+ + 12-methyl-tridecanoyl-ACP <-> fa1coa + ACP  (cytosol)
   Genes: DSM2777_RS14720 and DSM2777_RS12365

59. isotetradecanoyl-1-acylglycerol-3-phosphate O-acyltransferase, EC 2.3.1.51
   fa1coa + 1-isotetradecanoyl-sn-glycerol 3-phosphate -> CoA + H+ + 1,2-diisotetradecanoyl-sn-glycerol 3-phosphate  (cytosol)
   Genes: DSM2777_RS01570

60. isotetradecanoyl-phosphatidate cytidylyltransferase, EC 2.7.7.41
   CTP + 1,2-diisotetradecanoyl-sn-glycerol 3-phosphate <-> PPi + H+ + CDP-1,2-diisotetradecanoylglycerol  (cytosol)
   Genes: DSM2777_RS07805

61. isotetradecanoyl-CDPdiacylglycerol-serine O-phosphatidyltransferase, EC 2.7.8.8
   L-Serine + CDP-1,2-diisotetradecanoylglycerol -> CMP + 2 H+ + Diisotetradecanoylphosphatidylserine  (cytosol)
   Genes: DSM2777_RS06775

62. isotetradecanoyl-phosphatidylserine decarboxylase, EC 4.1.1.65
   2 H+ + Diisotetradecanoylphosphatidylserine <-> CO2 + Diisotetradecanoylphosphatidylethanolamine  (cytosol)
   Genes: DSM2777_RS23200

63. isotetradecanoyl-CDPdiacylglycerol:sn-glycerol-3-phosphate 3-phosphatidyltransferase, EC 2.7.8.5
   Glycerol-3-phosphate + CDP-1,2-diisotetradecanoylglycerol <-> CMP + Diisotetradecanoylphosphatidylglycerophosphate  (cytosol)
   Genes: DSM2777_RS08860

64. isotetradecanoyl-Phosphatidylglycerophosphate phosphohydrolase, EC 3.1.3.27
   H2O + Diisotetradecanoylphosphatidylglycerophosphate -> Phosphate + H+ + Diisotetradecanoylphosphatidylglycerol  (cytosol)
   Genes: DSM2777_RS19835

65. isotetradecanoyl-Diacylglycerol kinase, EC 2.7.1.107
   ATP + 1,2-Diisotetradecanoyl-sn-glycerol <-> ADP + 1,2-diisotetradecanoyl-sn-glycerol 3-phosphate  (cytosol)
   Genes: DSM2777_RS01465

66. isotetradecanoyl-glycerol-3-phosphate O-acyltransferase, EC 2.3.1.15
   Glycerol-3-phosphate + fa1coa -> CoA + 1-isotetradecanoyl-sn-glycerol 3-phosphate  (cytosol)
   Genes: DSM2777_RS01470 or (DSM2777_RS14710 and DSM2777_RS22260)

67. 15-methyl-hexa-decanoyl-ACP:[acyl-carrier-protein] transferase, EC 2.3.1.0
   CoA + 2 H+ + 15-methyl-hexa-decanoyl-ACP <-> fa11coa + ACP  (cytosol)
   Genes: DSM2777_RS14720 and DSM2777_RS12365

68. isoheptadecanoyl-glycerol-3-phosphate O-acyltransferase, EC 2.3.1.15
   Glycerol-3-phosphate + fa11coa -> CoA + 1-isoheptadecanoyl-sn-glycerol 3-phosphate  (cytosol)
   Genes: DSM2777_RS01470 or (DSM2777_RS14710 and DSM2777_RS22260)

69. isoheptadecanoyl-1-acylglycerol-3-phosphate O-acyltransferase, EC 2.3.1.51
   fa11coa + 1-isoheptadecanoyl-sn-glycerol 3-phosphate -> CoA + H+ + 1,2-diisoheptadecanoyl-sn-glycerol 3-phosphate  (cytosol)
   Genes: DSM2777_RS01570

70. isoheptadecanoyl-Diacylglycerol kinase, EC 2.7.1.107
   ATP + 1,2-Diisoheptadecanoyl-sn-glycerol <-> ADP + 1,2-diisoheptadecanoyl-sn-glycerol 3-phosphate  (cytosol)
   Genes: DSM2777_RS01465

71. isoheptadecanoyl-phosphatidate cytidylyltransferase, EC 2.7.7.41
   CTP + 1,2-diisoheptadecanoyl-sn-glycerol 3-phosphate <-> PPi + H+ + CDP-1,2-diisoheptadecanoylglycerol  (cytosol)
   Genes: DSM2777_RS07805

72. isoheptadecanoyl-CDPdiacylglycerol-serine O-phosphatidyltransferase, EC 2.7.8.8
   L-Serine + CDP-1,2-diisoheptadecanoylglycerol -> CMP + 2 H+ + Diisoheptadecanoylphosphatidylserine  (cytosol)
   Genes: DSM2777_RS06775

73. isoheptadecanoyl-phosphatidylserine decarboxylase, EC 4.1.1.65
   2 H+ + Diisoheptadecanoylphosphatidylserine <-> CO2 + Diisoheptadecanoylphosphatidylethanolamine  (cytosol)
   Genes: DSM2777_RS23200

74. isoheptadecanoyl-CDPdiacylglycerol:sn-glycerol-3-phosphate 3-phosphatidyltransferase, EC 2.7.8.5
   Glycerol-3-phosphate + CDP-1,2-diisoheptadecanoylglycerol <-> CMP + Diisoheptadecanoylphosphatidylglycerophosphate  (cytosol)
   Genes: DSM2777_RS08860

75. isoheptadecanoyl-Phosphatidylglycerophosphate phosphohydrolase, EC 3.1.3.27
   H2O + Diisoheptadecanoylphosphatidylglycerophosphate -> Phosphate + H+ + Diisoheptadecanoylphosphatidylglycerol  (cytosol)
   Genes: DSM2777_RS19835

76. 3-methylbutanoyl-CoA:[acyl-carrier-protein] transferase, EC 2.3.1.0
   Isovaleryl-CoA + ACP <-> CoA + H+ + isovaleryl-ACP  (cytosol)
   Genes: DSM2777_RS14720 and DSM2777_RS12365

77. 3-methylbutanoyl-ACP:malonyl-[acyl-carrier-protein] C-acyltransferase (decarboxylating), EC 2.3.1.0
   Malonyl-acyl-carrierprotein- + isovaleryl-ACP -> CO2 + ACP + 5-methyl-3-oxo-hexanoyl-ACP  (cytosol)
   Genes: DSM2777_RS14735 and DSM2777_RS11540 and DSM2777_RS14715

78. 5-methyl-3-oxo-hexanoyl-ACP:NADP+ oxidoreductase, EC 1.1.1.0
   NADPH + H+ + 5-methyl-3-oxo-hexanoyl-ACP <-> NADP + 5-methyl-3-hydroxy-hexanoyl-ACP  (cytosol)
   Genes: DSM2777_RS11555 and DSM2777_RS14725 and DSM2777_RS05580

79. 5-methyl-3-hydroxy-hexanoyl-ACP hydro-lyase, EC 4.2.1.0
   5-methyl-3-hydroxy-hexanoyl-ACP -> H2O + 5-methyl-trans-hex-2-enoyl-ACP  (cytosol)

80. 5-methyl-trans-hex-2-enoyl-ACP:NAD+ oxidoreductase (A-specific), EC 1.3.1.0
   NADH + H+ + 5-methyl-trans-hex-2-enoyl-ACP -> NAD + 5-methyl-hexanoyl-ACP  (cytosol)
   Genes: DSM2777_RS17215

81. 5-methyl-hexanoyl-ACP:malonyl-[acyl-carrier-protein] C-acyltransferase (decarboxylating), EC 2.3.1.0
   Malonyl-acyl-carrierprotein- + 5-methyl-hexanoyl-ACP -> CO2 + ACP + 7-methyl-3-oxo-octanoyl-ACP  (cytosol)
   Genes: DSM2777_RS14735 and DSM2777_RS11540 and DSM2777_RS14715

82. 7-methyl-3-oxo-octanoyl-ACP:NADP+ oxidoreductase, EC 1.1.1.0
   NADPH + H+ + 7-methyl-3-oxo-octanoyl-ACP <-> NADP + 7-methyl-3-hydroxy-octanoyl-ACP  (cytosol)
   Genes: DSM2777_RS11555 and DSM2777_RS14725 and DSM2777_RS05580

83. 7-methyl-3-hydroxy-octanoyl-ACP hydro-lyase, EC 4.2.1.0
   7-methyl-3-hydroxy-octanoyl-ACP -> H2O + 7-methyl-trans-oct-2-enoyl-ACP  (cytosol)

84. 7-methyl-trans-oct-2-enoyl-ACP:NAD+ oxidoreductase (A-specific), EC 1.3.1.0
   NADH + H+ + 7-methyl-trans-oct-2-enoyl-ACP -> NAD + 7-methyl-octanoyl-ACP  (cytosol)
   Genes: DSM2777_RS17215

85. 7-methyl-octanoyl-ACP:malonyl-[acyl-carrier-protein] C-acyltransferase (decarboxylating), EC 2.3.1.0
   Malonyl-acyl-carrierprotein- + 7-methyl-octanoyl-ACP -> CO2 + ACP + 9-methyl-3-oxo-decanoyl-ACP  (cytosol)
   Genes: DSM2777_RS14735 and DSM2777_RS11540 and DSM2777_RS14715

86. 9-methyl-3-oxo-decanoyl-ACP:NADP+ oxidoreductase, EC 1.1.1.0
   NADPH + H+ + 9-methyl-3-oxo-decanoyl-ACP <-> NADP + 9-methyl-3-hydroxy-decanoyl-ACP  (cytosol)
   Genes: DSM2777_RS11555 and DSM2777_RS14725 and DSM2777_RS05580

87. 9-methyl-3-hydroxy-decanoyl-ACP hydro-lyase, EC 4.2.1.0
   9-methyl-3-hydroxy-decanoyl-ACP -> H2O + 9-methyl-trans-dec-2-enoyl-ACP  (cytosol)

88. 9-methyl-trans-dec-2-enoyl-ACP:NAD+ oxidoreductase (A-specific), EC 1.3.1.0
   NADH + H+ + 9-methyl-trans-dec-2-enoyl-ACP -> NAD + 9-methyl-decanoyl-ACP  (cytosol)
   Genes: DSM2777_RS17215

89. 9-methyl-decanoyl-ACP:malonyl-[acyl-carrier-protein] C-acyltransferase (decarboxylating), EC 2.3.1.0
   Malonyl-acyl-carrierprotein- + 9-methyl-decanoyl-ACP -> CO2 + ACP + 11-methyl-3-oxo-dodecanoyl-ACP  (cytosol)
   Genes: DSM2777_RS14735 and DSM2777_RS11540 and DSM2777_RS14715

90. 11-methyl-3-oxo-dodecanoyl-ACP:NADP+ oxidoreductase, EC 1.1.1.0
   NADPH + H+ + 11-methyl-3-oxo-dodecanoyl-ACP <-> NADP + 11-methyl-3-hydroxy-dodecanoyl-ACP  (cytosol)
   Genes: DSM2777_RS11555 and DSM2777_RS14725 and DSM2777_RS05580

91. 11-methyl-3-hydroxy-dodecanoyl-ACP hydro-lyase, EC 4.2.1.0
   11-methyl-3-hydroxy-dodecanoyl-ACP -> H2O + 11-methyl-trans-dodec-2-enoyl-ACP  (cytosol)

92. 11-methyl-trans-dodec-2-enoyl-ACP:NAD+ oxidoreductase (A-specific), EC 1.3.1.0
   NADH + H+ + 11-methyl-trans-dodec-2-enoyl-ACP -> NAD + 11-methyl-dodecanoyl-ACP  (cytosol)
   Genes: DSM2777_RS17215

93. 11-methyl-dodecanoyl-ACP:malonyl-[acyl-carrier-protein] C-acyltransferase (decarboxylating), EC 2.3.1.0
   Malonyl-acyl-carrierprotein- + 11-methyl-dodecanoyl-ACP -> CO2 + ACP + 13-methyl-3-oxo-tetra-decanoyl-ACP  (cytosol)
   Genes: DSM2777_RS14735 and DSM2777_RS11540 and DSM2777_RS14715

94. 13-methyl-3-oxo-tetra-decanoyl-ACP:NADP+ oxidoreductase, EC 1.1.1.0
   NADPH + H+ + 13-methyl-3-oxo-tetra-decanoyl-ACP <-> NADP + 13-methyl-3-hydroxy-tetra-decanoyl-ACP  (cytosol)
   Genes: DSM2777_RS11555 and DSM2777_RS14725 and DSM2777_RS05580

95. 13-methyl-3-hydroxy-tetra-decanoyl-ACP hydro-lyase, EC 4.2.1.0
   13-methyl-3-hydroxy-tetra-decanoyl-ACP -> H2O + 13-methyl-trans-tetra-dec-2-enoyl-ACP  (cytosol)

96. 13-methyl-trans-tetra-dec-2-enoyl-ACP:NAD+ oxidoreductase (A-specific), EC 1.3.1.0
   NADH + H+ + 13-methyl-trans-tetra-dec-2-enoyl-ACP -> NAD + 13-methyl-tetra-decanoyl-ACP  (cytosol)
   Genes: DSM2777_RS17215

97. 13-methyl-tetra-decanoyl-ACP:malonyl-[acyl-carrier-protein] C-acyltransferase (decarboxylating), EC 2.3.1.0
   Malonyl-acyl-carrierprotein- + 13-methyl-tetra-decanoyl-ACP -> CO2 + ACP + 15-methyl-3-oxo-hexa-decanoyl-ACP  (cytosol)
   Genes: DSM2777_RS14735 and DSM2777_RS11540 and DSM2777_RS14715

98. 15-methyl-3-oxo-hexa-decanoyl-ACP:NADP+ oxidoreductase, EC 1.1.1.0
   NADPH + H+ + 15-methyl-3-oxo-hexa-decanoyl-ACP <-> NADP + 15-methyl-3-hydroxy-hexa-decanoyl-ACP  (cytosol)
   Genes: DSM2777_RS11555 and DSM2777_RS14725 and DSM2777_RS05580

99. 15-methyl-3-hydroxy-hexa-decanoyl-ACP hydro-lyase, EC 4.2.1.0
   15-methyl-3-hydroxy-hexa-decanoyl-ACP -> H2O + 15-methyl-trans-hexa-dec-2-enoyl-ACP  (cytosol)

100. 15-methyl-trans-hexa-dec-2-enoyl-ACP:NAD+ oxidoreductase (A-specific), EC 1.3.1.0
   NADH + H+ + 15-methyl-trans-hexa-dec-2-enoyl-ACP -> NAD + 15-methyl-hexa-decanoyl-ACP  (cytosol)
   Genes: DSM2777_RS17215

101. 4-methyl-3-oxo-pentanoyl-ACP:NADP+ oxidoreductase, EC 1.1.1.0
   NADPH + H+ + 4-methyl-3-oxo-pentanoyl-ACP <-> NADP + 4-methyl-3-hydroxy-pentanoyl-ACP  (cytosol)
   Genes: DSM2777_RS11555 and DSM2777_RS14725 and DSM2777_RS05580

102. 4-methyl-3-oxo-hexanoyl-ACP:NADP+ oxidoreductase, EC 1.1.1.0
   NADPH + H+ + 4-methyl-3-oxo-hexanoyl-ACP <-> NADP + 4-methyl-3-hydroxy-hexanoyl-ACP  (cytosol)
   Genes: DSM2777_RS11555 and DSM2777_RS14725 and DSM2777_RS05580

103. 4-methyl-3-hydroxy-hexanoyl-ACP hydro-lyase, EC 4.2.1.0
   4-methyl-3-hydroxy-hexanoyl-ACP -> H2O + 4-methyl-trans-hex-2-enoyl-ACP  (cytosol)

104. 4-methyl-trans-hex-2-enoyl-ACP:NAD+ oxidoreductase (A-specific), EC 1.3.1.0
   NADH + H+ + 4-methyl-trans-hex-2-enoyl-ACP -> NAD + 4-methyl-hexanoyl-ACP  (cytosol)
   Genes: DSM2777_RS17215

105. 4-methyl-hexanoyl-ACP:malonyl-[acyl-carrier-protein] C-acyltransferase (decarboxylating), EC 2.3.1.0
   Malonyl-acyl-carrierprotein- + 4-methyl-hexanoyl-ACP -> CO2 + ACP + 6-methyl-3-oxo-octanoyl-ACP  (cytosol)
   Genes: DSM2777_RS14735 and DSM2777_RS11540 and DSM2777_RS14715

106. 6-methyl-3-oxo-octanoyl-ACP:NADP+ oxidoreductase, EC 1.1.1.0
   NADPH + H+ + 6-methyl-3-oxo-octanoyl-ACP <-> NADP + 6-methyl-3-hydroxy-octanoyl-ACP  (cytosol)
   Genes: DSM2777_RS11555 and DSM2777_RS14725 and DSM2777_RS05580

107. 6-methyl-3-hydroxy-octanoyl-ACP hydro-lyase, EC 4.2.1.0
   6-methyl-3-hydroxy-octanoyl-ACP -> H2O + 6-methyl-trans-oct-2-enoyl-ACP  (cytosol)

108. 6-methyl-trans-oct-2-enoyl-ACP:NAD+ oxidoreductase (A-specific), EC 1.3.1.0
   NADH + H+ + 6-methyl-trans-oct-2-enoyl-ACP -> NAD + 6-methyl-octanoyl-ACP  (cytosol)
   Genes: DSM2777_RS17215

109. 6-methyl-octanoyl-ACP:malonyl-[acyl-carrier-protein] C-acyltransferase (decarboxylating), EC 2.3.1.0
   Malonyl-acyl-carrierprotein- + 6-methyl-octanoyl-ACP -> CO2 + ACP + 8-methyl-3-oxo-decanoyl-ACP  (cytosol)
   Genes: DSM2777_RS14735 and DSM2777_RS11540 and DSM2777_RS14715

110. 8-methyl-3-oxo-decanoyl-ACP:NADP+ oxidoreductase, EC 1.1.1.0
   NADPH + H+ + 8-methyl-3-oxo-decanoyl-ACP <-> NADP + 8-methyl-3-hydroxy-decanoyl-ACP  (cytosol)
   Genes: DSM2777_RS11555 and DSM2777_RS14725 and DSM2777_RS05580

111. 8-methyl-3-hydroxy-decanoyl-ACP hydro-lyase, EC 4.2.1.0
   8-methyl-3-hydroxy-decanoyl-ACP -> H2O + 8-methyl-trans-dec-2-enoyl-ACP  (cytosol)